One subsystem of Path2Models BMID000000142799, a genome-scale metabolic model of Lactobacillus buchneri CD034: 3 reactions and 3 genes.
The model assigns no subsystems; reactions are grouped by the KEGG pathway of their KEGG reaction, so a group may be only a fragment of its pathway. Arrows are two-way because the pipeline did not curate directions.

reaction | equation | compartment | EC | gene rule | PMID
R07809_c | H2O + MNXM9280 <-> N-acetyl-D-galactosamine + MNXM9325 | intracellular | 3.2.1.52 | LBUCD034_0203 | -
R07810_c | H2O + MNXM7904 <-> N-acetyl-D-galactosamine + MNXM9325 | intracellular | 3.2.1.52 | LBUCD034_0203 | -
MNXR17580_i | H2O + MNXM9339 <-> D-glucopyranuronate + MNXM9322 | intracellular | 3.2.1.31 | LBUCD034_0248 or LBUCD034_1934 | -

Subsystem: Glycosaminoglycan degradation